# Cardiolipin Biosynthesis CL(14:1(9Z)/16:0/16:1(9Z)/18:1(9Z)) (PW011028)

Organism: Saccharomyces cerevisiae S288C
Source: YMDB

## Proteins
Probable 1-acyl-sn-glycerol-3-phosphate acyltransferase (SLC1, YDL052C, P33333); Glycerol-3-phosphate O-acyltransferase 1 (GPT1, YBL011W, P32784); Glycerol-3-phosphate O-acyltransferase 2 (GPT2, YKR067W, P36148); Lysophospholipid acyltransferase (ALE1, YOR175C, Q08548); CDP-diacylglycerol--glycerol-3-phosphate 3-phosphatidyltransferase (PGS1, YCL004W, P25578); Phosphatidate cytidylyltransferase (CDS1, YBR029C, P38221); Cardiolipin synthase (CRD1, YDL142C, Q07560); Lipase 5 (TGL5, YOR081C, Q12043); Lipase 4 (TGL4, YKR089C, P36165); Phosphatidylglycerophosphatase GEP4, mitochondrial (GEP4, YHR100C, P38812); Taz1p (N1NWI7); Cld1p (N1P9W4); Mitochondrial distribution and morphology protein 35 (MDM35, YKL053C-A, O60200); Mitochondrial distribution and morphology protein 10 (MDM10, YAL010C, P18409); Maintenance of mitochondrial morphology protein 1 (MMM1, YLL006W, P41800); Mitochondrial distribution and morphology protein 34 (MDM34, YGL219C, P53083); Phosphatidate cytidylyltransferase, mitochondrial (TAM41, YGR046W, P53230); Protein UPS1, mitochondrial (UPS1, YLR193C, Q05776); Lysophosphatidic acid:oleoyl-CoA acyltransferase 1 (LOA1, YPR139C, Q06508); Mitochondrial distribution and morphology protein 12 (MDM12, YOL009C, Q92328)

## Metabolites
Coenzyme A; Glycerol 3-phosphate; Pyrophosphate; LPA(16:0/0:0); Cytidine triphosphate; Palmityl-CoA; Dihydroxyacetone phosphate; Cytidine monophosphate; NADPH; NADP; hexadec-2-enoyl-CoA; palmitoyl-CoA; hydron; water; phosphate; PA(14:1(9Z)/16:0); PA(16:0/16:1(9Z)); CL(14:1(9Z)/16:0/16:1(9Z)/18:1(9Z)); 1-MLCL(0:0/14:1(9Z)/16:0/16:1(9Z)); 2-MLCL(14:1(9Z)/16:0/16:1(9Z)/0:0); CDP-DG(14:1(9Z)/16:0); CDP-DG(16:1(9Z)/18:1(9Z)); PGP(14:1(9Z)/16:0); PG(14:1(9Z)/16:0); Glycerone phosphate

## Reactions of these enzymes among the pathway's metabolites
1. PA(14:1(9Z)/16:0) + Hydrogen Ion + Cytidine triphosphate => Pyrophosphate + CDP-DG(14:1(9Z)/16:0); enzyme: Phosphatidate cytidylyltransferase (CDS1), Phosphatidate cytidylyltransferase, mitochondrial (TAM41)
2. CDP-DG(14:1(9Z)/16:0) + Glycerol 3-phosphate => PGP(14:1(9Z)/16:0) + Hydrogen Ion + Cytidine monophosphate; enzyme: CDP-diacylglycerol--glycerol-3-phosphate 3-phosphatidyltransferase (PGS1)
3. PGP(14:1(9Z)/16:0) + Water => Phosphate + PG(14:1(9Z)/16:0); enzyme: Phosphatidylglycerophosphatase GEP4, mitochondrial (GEP4)
4. PG(14:1(9Z)/16:0) + CDP-DG(16:1(9Z)/18:1(9Z)) => Cytidine monophosphate + Hydrogen Ion + CL(14:1(9Z)/16:0/16:1(9Z)/18:1(9Z)); enzyme: Cardiolipin synthase (CRD1)
5. CL(14:1(9Z)/16:0/16:1(9Z)/18:1(9Z)) => 1-MLCL(0:0/14:1(9Z)/16:0/16:1(9Z)); enzyme: Cld1p (N1P9W4)
6. 2-MLCL(14:1(9Z)/16:0/16:1(9Z)/0:0) => CL(14:1(9Z)/16:0/16:1(9Z)/18:1(9Z)); enzyme: Taz1p (N1NWI7)